One subsystem of 1590.4735 (emmamglass/ProbioticsAndWomensHealth), a genome-scale metabolic model of Lactiplantibacillus plantarum: 3 reactions and 3 genes.
The model file names no subsystems; reactions are grouped by the subsystem or pathway that their identifiers have in BiGG, VMH, KEGG or MetaCyc, so a group may be only a fragment of its pathway.
The model names genes by KEGG entries, such as lps:LPST_C0541. These are probably homologs, not this organism's own genes.

1. (2-Aminoethyl)phosphonate:pyruvate aminotransferase, EC 2.6.1.37
   Ciliatine + Pyruvate ⇌ L-Alanine + Phosphonoacetaldehyde  (cytosol)
   Genes: lps:LPST_C0541

2. 2-Phosphonoacetaldehyde phosphonohydrolase, EC 3.11.1.1
   Phosphonoacetaldehyde + H2O → Acetaldehyde + Phosphate + H+  (cytosol)
   Genes: lps:LPST_C0542

3. acetyl-CoA:demethylphosphinothricin N-acetyltransferase, EC 2.3.1.-, 2.3.1.183
   Demethylphosphinothricin + Acetyl-CoA ⇌ N-Adpt + CoA + H+  (cytosol)
   Genes: vct:JV59_32675

Genes: lps:LPST_C0542, lps:LPST_C0541, vct:JV59_32675

Subsystem: Phosphonate and phosphinate metabolism